One subsystem of Path2Models BMID000000142271, a genome-scale metabolic model of Bartonella vinsonii subsp. berkhoffii (strain Winnie): 4 reactions and 1 gene.
The model assigns no subsystems; reactions are grouped by the KEGG pathway of their KEGG reaction, so a group may be only a fragment of its pathway. Arrows are two-way because the pipeline did not curate directions.

- 2-oxoglutarate + L-phenylalanine ⇌ keto-phenylpyruvate + L-glutamate in the intracellular. L-Phenylalanine:2-oxoglutarate aminotransferase (EC 2.6.1.1, 2.6.1.24, 2.6.1.42, 2.6.1.5, 2.6.1.57, 2.6.1.58, 2.6.1.60, 2.6.1.7, 2.6.1.9), encoded by BVwin_09960.
- H2O + NAD(+) + L-phenylalanine ⇌ H(+) + NADH(2-) + NH4(+) + keto-phenylpyruvate in the intracellular. L-phenylalanine:NAD+ oxidoreductase (deaminating) (EC 1.4.1.20, 1.4.1.9), encoded by BVwin_09960.
- H2O + dioxygen + L-phenylalanine ⇌ NH4(+) + keto-phenylpyruvate + hydrogen peroxide in the intracellular. L-Phenylalanine:oxygen oxidoreductase (deaminating) (EC 1.4.3.2), encoded by BVwin_09960.
- pyruvate + L-phenylalanine ⇌ keto-phenylpyruvate + L-alanine zwitterion in the intracellular. L-phenylalanine:pyruvate aminotransferase (EC 2.6.1.58), encoded by BVwin_09960.

Subsystem: Phenylalanine metabolism